Path2Models BMID000000140994: genome-scale metabolic model of Streptococcus oralis (strain Uo5)
Generated automatically from KEGG and MetaCyc with the SuBliMinaL Toolbox for the Path2Models project (PMID 24180668). The file also holds 1414 placeholder transport steps without genes, one for each metabolite, which are not listed.

The model has 1347 reactions, 2768 metabolites and 830 genes. Metabolites by compartment: intracellular 1368, extracellular 1367, biomass 33.
The model assigns no subsystems; reactions are grouped by the KEGG pathway of their KEGG reaction, so a group may be only a fragment of its pathway. Arrows are two-way because the pipeline did not curate directions.

Subsystems (reactions, genes):
- Reactions with no subsystem: 555, 234
- Purine metabolism: 79, 91
- Pyrimidine metabolism: 68, 80
- Fatty acid biosynthesis: 43, 12
- Glycolysis / Gluconeogenesis: 42, 45
- Cysteine and methionine metabolism: 36, 33
- Amino sugar and nucleotide sugar metabolism: 35, 54
- Pyruvate metabolism: 33, 35
- Galactose metabolism: 30, 32
- One carbon pool by folate: 27, 21
- Arginine and proline metabolism: 26, 24
- Folate biosynthesis: 26, 22
- Aminoacyl-tRNA biosynthesis: 25, 49
- Valine, leucine and isoleucine biosynthesis: 24, 20
- Phenylalanine, tyrosine and tryptophan biosynthesis: 24, 41
- Glycine, serine and threonine metabolism: 23, 40
- Alanine, aspartate and glutamate metabolism: 22, 33
- Starch and sucrose metabolism: 21, 24
- Carbon fixation in photosynthetic organisms: 20, 26
- Pentose phosphate pathway: 20, 28
- Methane metabolism: 18, 30
- Lysine biosynthesis: 18, 21
- Glycerophospholipid metabolism: 18, 20
- Citrate cycle (TCA cycle): 17, 9
- Nicotinate and nicotinamide metabolism: 17, 12
- Fructose and mannose metabolism: 16, 22
- Carbon fixation pathways in prokaryotes: 16, 26
- Peptidoglycan biosynthesis: 16, 25
- Valine, leucine and isoleucine degradation: 15, 9
- Glyoxylate and dicarboxylate metabolism: 15, 11
- Pantothenate and CoA biosynthesis: 15, 23
- Butanoate metabolism: 14, 16
- Terpenoid backbone biosynthesis: 14, 18
- Glutathione metabolism: 13, 13
- Thiamine metabolism: 12, 14
- Steroid degradation: 10, 1
- Benzoate degradation: 9, 8
- Glycerolipid metabolism: 9, 14
- Phenylalanine metabolism: 9, 8
- Selenocompound metabolism: 9, 8
- Vitamin B6 metabolism: 8, 4
- Biotin metabolism: 8, 5
- Porphyrin and chlorophyll metabolism: 8, 11
- Aminobenzoate degradation: 8, 2
- Propanoate metabolism: 7, 11
- D-Glutamine and D-glutamate metabolism: 6, 11
- Nitrogen metabolism: 6, 6
- Streptomycin biosynthesis: 6, 7
- Inositol phosphate metabolism: 5, 4
- Biosynthesis of unsaturated fatty acids: 5, 5
- Fatty acid degradation: 5, 6
- Cyanoamino acid metabolism: 5, 7
- Sulfur metabolism: 5, 7
- C5-Branched dibasic acid metabolism: 5, 9
- Pentose and glucuronate interconversions: 4, 5
- Lysine degradation: 4, 3
- Tryptophan metabolism: 4, 4
- Taurine and hypotaurine metabolism: 4, 9
- Xylene degradation: 4, 3
- Riboflavin metabolism: 4, 3
- Synthesis and degradation of ketone bodies: 3, 2
- Glucosinolate biosynthesis: 3, 3
- D-Alanine metabolism: 3, 8
- Tyrosine metabolism: 3, 4
- alpha-Linolenic acid metabolism: 3, 1
- Steroid hormone biosynthesis: 3, 2
- Fatty acid elongation: 2, 2
- Dioxin degradation: 2, 3
- Novobiocin biosynthesis: 2, 2
- Butirosin and neomycin biosynthesis: 2, 2
- Polyketide sugar unit biosynthesis: 2, 3
- Arachidonic acid metabolism: 2, 1
- Sphingolipid metabolism: 2, 2
- Chloroalkane and chloroalkene degradation: 2, 1
- Naphthalene degradation: 2, 1
- Lipoic acid metabolism: 2, 2
- Glycosphingolipid biosynthesis - ganglio series: 2, 2
- Glycosaminoglycan degradation: 2, 2
- beta-Alanine metabolism: 1, 2
- Benzoxazinoid biosynthesis: 1, 5
- Biosynthesis of vancomycin group antibiotics: 1, 2
- Tetracycline biosynthesis: 1, 4
- Aflatoxin biosynthesis: 1, 4
- Zeatin biosynthesis: 1, 1
- Biosynthesis of ansamycins: 1, 1
- Phosphonate and phosphinate metabolism: 1, 1
- Caprolactam degradation: 1, 0
- Toluene degradation: 1, 1
- Polycyclic aromatic hydrocarbon degradation: 1, 0
- Phenylpropanoid biosynthesis: 1, 0
- Tropane, piperidine and pyridine alkaloid biosynthesis: 1, 3
- Ubiquinone and other terpenoid-quinone biosynthesis: 1, 0
- Isoquinoline alkaloid biosynthesis: 1, 0
- Primary bile acid biosynthesis: 1, 0
- Brassinosteroid biosynthesis: 1, 1

Biomass reaction BIOMASS_REACTION: glycine + L-tyrosine zwitterion + L-aspartate(1-) + L-lysinium(1+) + L-threonine zwitterion + L-isoleucine zwitterion + L-leucine zwitterion + L-valine zwitterion + L-argininium(1+) + L-asparagine zwitterion + glutamate(1-) + L-glutamine zwitterion + L-proline + L-histidine zwitterion + L-alanine zwitterion + L-serine + L-cysteine zwitterion + L-methionine zwitterion + L-phenylalanine + L-tryptophan zwitterion + AMP + GMP(3-) + CMP + UMP(2-) + dAMP + dGMP(2-) + dCMP(2-) + dTMP + glycogen + ATP => ADP + phosphate + biomass